Glycine, serine and threonine metabolism in Orientia tsutsugamushi str. Boryong
Subsystem of KBase model GCF_000063545.1, a genome-scale metabolic model of Orientia tsutsugamushi str. Boryong. It holds 10 reactions and 4 genes.
The model file names no subsystems; reactions are grouped by the subsystem or pathway that their identifiers have in BiGG, VMH, KEGG or MetaCyc, so a group may be only a fragment of its pathway.

reaction | equation | compartment | EC | gene rule | PMID
rxn00337_c0: ATP:L-aspartate 4-phosphotransferase | ATP + L-Aspartate <-> ADP + 4-Phospho-L-aspartate | cytosol | 2.7.2.4 | OTBS_RS07150 | -
rxn01643_c0: L-Aspartate-4-semialdehyde:NADP+ oxidoreductase (phosphorylating) | NADPH + H+ + 4-Phospho-L-aspartate -> NADP + Phosphate + L-Aspartate4-semialdehyde | cytosol | 1.2.1.11 | OTBS_RS08215 | -
rxn01302_c0: L-Homoserine:NADP+ oxidoreductase | NADPH + H+ + L-Aspartate4-semialdehyde -> NADP + L-Homoserine | cytosol | 1.1.1.3 | - | -
rxn00692_c0: 5,10-Methylenetetrahydrofolate:glycine hydroxymethyltransferase | H2O + Glycine + 5-10-Methylenetetrahydrofolate <-> L-Serine + Tetrahydrofolate | cytosol | 2.1.2.1 | OTBS_RS01200 | -
rxn00599_c0: Succinyl-CoA:glycine C-succinyl-transferase(decarboxylating) | Glycine + H+ + Succinyl-CoA -> CoA + CO2 + 5-Aminolevulinate | cytosol | 2.3.1.37 | OTBS_RS01635 | -
rxn01101_c0: 3-Phospho-D-glycerate:NAD+ 2-oxidoreductase | NAD + 3-Phosphoglycerate -> NADH + H+ + 3-Phosphonooxypyruvate | cytosol | 1.1.1.95 | - | -
rxn02914_c0: 3-Phosphoserine:2-oxoglutarate aminotransferase | L-Glutamate + 3-Phosphonooxypyruvate -> 2-Oxoglutarate + phosphoserine | cytosol | 2.6.1.52 | - | -
rxn00420_c0: O-phospho-L-serine phosphohydrolase | H2O + phosphoserine -> Phosphate + L-Serine | cytosol | 3.1.3.3 | - | -
rxn01102_c0: ATP:(R)-glycerate 3-phosphotransferase | ADP + H+ + 3-Phosphoglycerate -> ATP + Glycerate | cytosol | 2.7.1.31 | - | -
rxn00541_c0: L-threonine acetaldehyde-lyase (glycine-forming) | Glycine + Acetaldehyde -> L-Threonine | cytosol | 4.1.2.5 | - | -

Genes: OTBS_RS07150, OTBS_RS01200, OTBS_RS08215, OTBS_RS01635